Path2Models BMID000000142196: Carbon fixation pathways in prokaryotes
Organism: Streptococcus suis D12
17 reactions and 24 genes.
The model assigns no subsystems; reactions are grouped by the KEGG pathway of their KEGG reaction, so a group may be only a fragment of its pathway. Arrows are two-way because the pipeline did not curate directions.

reaction | equation | compartment | EC | gene rule | PMID
isocitrate hydro-lyase (cis-aconitate-forming) | H2O + cis-aconitate(3-) ⇌ isocitrate(3-) | intracellular | 4.2.1.3 | SSUD12_0730 | -
Isocitrate:NADP+ oxidoreductase (decarboxylating) | CO(2) + 2-oxoglutarate + NADPH ⇌ NADP(+) + isocitrate(3-) | intracellular | 1.1.1.42 | SSUD12_0732 | -
5,10-methylenetetrahydrofolate:NADP+ oxidoreductase | (6R)-5,10-methylenetetrahydrofolate + NADP(+) ⇌ (6R)-5,10-methenyltetrahydrofolate + NADPH | intracellular | 1.5.1.5 | SSUD12_0469 | -
5,10-Methenyltetrahydrofolate 5-hydrolase (decyclizing) | H2O + (6R)-5,10-methenyltetrahydrofolate ⇌ H(+) + 10-formyltetrahydrofolate(2-) | intracellular | 3.5.4.9, 6.3.4.3 | SSUD12_0469 | -
Formate:tetrahydrofolate ligase (ADP-forming) | ATP + formate + (6S)-5,6,7,8-tetrahydrofolate ⇌ 10-formyltetrahydrofolate(2-) + ADP + phosphate | intracellular | 3.5.4.9, 6.3.4.3 | SSUD12_1114 or SSUD12_0033 or SSUD12_0035 | -
citrate hydro-lyase (cis-aconitate-forming) | H2O + cis-aconitate(3-) ⇌ citrate | intracellular | 4.2.1.3, 4.2.1.4 | SSUD12_0730 | -
acetyl-CoA:oxaloacetate C-acetyltransferase [(pro-S)-carboxymethyl-forming, ADP-phosphorylating] | CoA + citrate + ATP ⇌ acetyl-CoA(4-) + oxaloacetate + ADP + phosphate | intracellular | 2.3.3.8, 4.1.3.6 | SSUD12_0731 | -
Acetyl-CoA:acetyl-CoA C-acetyltransferase | CoA + acetoacetyl-CoA(4-) ⇌ 2 acetyl-CoA(4-) | intracellular | 2.3.1.16, 2.3.1.9 | SSUD12_1595 | -
acetyl-CoA:phosphate acetyltransferase | CoA + acetyl phosphate(2-) ⇌ acetyl-CoA(4-) + phosphate | intracellular | 2.3.1.8 | SSUD12_0850 | -
Acetyl-CoA:carbon-dioxide ligase (ADP-forming) | H(+) + malonyl-CoA(5-) + ADP + phosphate ⇌ acetyl-CoA(4-) + ATP + bicarbonate | intracellular | 6.4.1.2 | SSUD12_1760 or SSUD12_1761 or SSUD12_1762 or SSUD12_1764 | -
pyruvate:ferredoxin 2-oxidoreductase (CoA-acetylating) | H(+) + CO(2) + reduced ferredoxin + acetyl-CoA(4-) ⇌ CoA + oxidized ferredoxin + pyruvate | intracellular | 1.2.7.-, 1.2.7.1 | SSUD12_0188 or SSUD12_1099 or SSUD12_1812 or SSUD12_1813 or SSUD12_1814 or SSUD12_1815 | -
2-oxoglutarate:ferredoxin oxidoreductase (decarboxylating) | 2 H(+) + CO(2) + 2 reduced ferredoxin + succinyl-CoA(5-) ⇌ CoA + 2 oxidized ferredoxin + 2-oxoglutarate | intracellular | 1.2.7.3 | SSUD12_1812 | -
ATP:pyruvate,water phosphotransferase | H2O + pyruvate + ATP ⇌ 2 H(+) + AMP + phosphoenolpyruvate + phosphate | intracellular | 2.7.9.2 | SSUD12_1393 | -
phosphate:oxaloacetate carboxy-lyase (adding phosphate;phosphoenolpyruvate-forming) | H(+) + oxaloacetate + phosphate ⇌ CO(2) + H2O + phosphoenolpyruvate | intracellular | 4.1.1.31 | SSUD12_0519 | -
ATP:acetate phosphotransferase | acetyl phosphate(2-) + ADP ⇌ acetate + ATP | intracellular | 2.7.2.1, 2.7.2.15 | SSUD12_0131 | -
Succinate:(acceptor) oxidoreductase | H(+) + succinate(2-) + FAD ⇌ H(+) + FADH2 + fumarate(2-) | intracellular | 1.3.5.1, 1.3.99.1 | SSUD12_2111 | -
5-methyltetrahydrofolate:NAD+ oxidoreductase | H(+) + NADH(2-) + (6R)-5,10-methylenetetrahydrofolate ⇌ 5-methyltetrahydrofolate(2-) + NAD(+) | intracellular | 1.5.1.20 | SSUD12_1749 | -

Genes: SSUD12_0730, SSUD12_1595, SSUD12_0850, SSUD12_0131, SSUD12_0732, SSUD12_0519, SSUD12_1760, SSUD12_1761, SSUD12_1762, SSUD12_1764, SSUD12_2111, SSUD12_1749, SSUD12_0469, SSUD12_1114, SSUD12_0033, SSUD12_0035, SSUD12_0188, SSUD12_1099, SSUD12_1812, SSUD12_1813, SSUD12_1814, SSUD12_1815, SSUD12_0731, SSUD12_1393